Desulfovibrio desulfuricans G20 (ModelSEED/ProjectNotebooks): Folate biosynthesis
Organism: Desulfovibrio desulfuricans
14 reactions and 11 genes.
The model file names no subsystems; reactions are grouped by the subsystem or pathway that their identifiers have in BiGG, VMH, KEGG or MetaCyc, so a group may be only a fragment of its pathway.

reaction | equation | compartment | EC | gene rule | PMID
GTP 7,8-8,9-dihydrolase | H2O + GTP → Formamidopyrimidine nucleoside triphosphate | cytosol | 3.5.4.16 | peg_2979 | -
Formamidopyrimidine nucleoside triphosphate 7,8-8,9-dihydrolase | H2O + Formamidopyrimidine nucleoside triphosphate ⇌ Formate + 2,5-Diaminopyrimidine nucleoside triphosphate + H+ | cytosol | 3.5.4.16 | peg_2979 | -
GTP 7,8-8,9-dihydrolase | 2,5-Diaminopyrimidine nucleoside triphosphate ⇌ 2,5-Diamino-6-(5'-triphosphoryl-3',4'-trihydroxy-2'-oxopentyl)- amino-4-oxopyrimidine | cytosol | 3.5.4.16 | peg_2979 | -
2-Amino-4-hydroxy-6-(erythro-1,2,3-trihydroxypropyl) | 2,5-Diamino-6-(5'-triphosphoryl-3',4'-trihydroxy-2'-oxopentyl)- amino-4-oxopyrimidine → H2O + 7,8-Dihydroneopterin 3'-triphosphate | cytosol | 3.5.4.16 | peg_2979 | -
2-Amino-4-hydroxy-6-(erythro-1,2,3-trihydroxypropyl) | 3 H2O + 7,8-Dihydroneopterin 3'-triphosphate → Dihydroneopterin + 3 Phosphate + 3 H+ | cytosol | 3.1.3.1 | peg_1521 | -
2-Amino-4-hydroxy-6-(D-erythro-1,2,3-trihydroxypropyl)-7,8- | Dihydroneopterin ⇌ Glycolaldehyde + 6-hydroxymethyl dihydropterin | cytosol | 4.1.2.25 | GAP | -
2-Amino-4-hydroxy-6-hydroxymethyl-7,8-dihydropteridine:4- | ABEE + 6-hydroxymethyl dihydropterin ⇌ H2O + Dihydropteroate | cytosol | 2.5.1.15 | peg_721 | -
7,8-dihydropteroate:L-glutamate ligase (ADP-forming) | ATP + Dihydropteroate + L-Glutamate → Dihydrofolate + Phosphate + ADP + H+ | cytosol | 6.3.2.12, 6.3.2.17 | peg_3364 | -
chorismate:L-glutamine aminotransferase | L-Glutamine + Chorismate ⇌ ADC + L-Glutamate | cytosol | 2.6.1.85 | peg_2503 or peg_2502 or peg_3691 | -
Tetrahydrofolate:L-glutamate gamma-ligase (ADP-forming) | ATP + Tetrahydrofolate + L-Glutamate → Phosphate + THF-L-glutamate + ADP + H+ | cytosol | 6.3.2.17 | peg_3364 | -
4-amino-4-deoxychorismate pyruvate-lyase | ADC → ABEE + Pyruvate + H+ | cytosol | 4.1.3.38 | peg_2504 | -
2-Amino-4-hydroxy-6-hydroxymethyl-7,8-dihydropteridine- | ABEE + 2-Amino-4-hydroxy-6-hydroxymethyl-7-8-dihydropteridinediphosphate → Dihydropteroate + PPi | cytosol | 2.5.1.15 | peg_721 | -
NADH:6,7-dihydropteridine oxidoreductase | NADH + Dihydrobiopterin + H+ ⇌ Tetrahydrobiopterin + NAD | cytosol | 1.5.1.34, 1.6.99.7 | peg_2155 or peg_592 | -
NADPH:6,7-dihydropteridine oxidoreductase | NADPH + Dihydrobiopterin + H+ ⇌ Tetrahydrobiopterin + NADP | cytosol | 1.5.1.34 | peg_2155 or peg_592 | -

Genes: peg_2979, peg_2504, GAP, peg_3364, peg_2503, peg_2502, peg_3691, peg_721, peg_2155, peg_592, peg_1521